Pathway: Nitrogen cycle - Candidatus Tokpelaia hoelldoblerii
KEGG pathway thd01310
Organism: Candidatus Tokpelaia hoelldoblerii (Prokaryotes > Bacteria > Alphaproteobacteria > Tokpelaia)
The steps and any description are KEGG's general ones. This genome's genes are matched to them by orthology.
Class: Pathway map

[Dissimilatory nitrate reduction, nitrate => ammonia (module M00530, partly present)]
1) Nitrate => Nitrite. Nitrite + Acceptor + H2O <=> Nitrate + Reduced acceptor (R00798, EC 1.7.99.-). Catalysed by nitrate reductase / nitrite oxidoreductase, alpha subunit: narG (BHV28_10580); nitrate reductase / nitrite oxidoreductase, beta subunit: narH (BHV28_10590); nitrate reductase gamma subunit: narI (BHV28_10610). Alternatively: Nitrate + Hydroquinone <=> Nitrite + Quinone + H2O (R09497, EC 1.7.5.1). Catalysed by nitrate reductase / nitrite oxidoreductase, alpha subunit: narG; nitrate reductase / nitrite oxidoreductase, beta subunit: narH; nitrate reductase gamma subunit: narI.
2) Nitrite => Ammonia. Reaction R00787 or R05712. No gene is listed for this step.
